One subsystem of oh2_transposed_filled_constrained (YahyaFarooqi/AntiGEM), a genome-scale metabolic model of Bacillus subtilis subsp. subtilis str. 168: 3 reactions and 10 genes.
The model file names no subsystems; reactions are grouped by the subsystem or pathway that their identifiers have in BiGG, VMH, KEGG or MetaCyc, so a group may be only a fragment of its pathway.

1. Cytochrome c reductase  menaquinol 7 3 protons
   2 Ferricytochrome c C42H50FeN8O6S2 [cytosol] + H+ [cytosol] + Menaquinol 7 [cytosol] → 2 Ferrocytochrome c C42H50FeN8O6S2 [cytosol] + 3 H+ [extracellular space] + Menaquinone 7 [cytosol]
   Genes: qcrA and qcrB and qcrC

2. Cytochrome c oxidase  He   2, EC 1.9.3.1
   2 Ferrocytochrome c C42H50FeN8O6S2 [cytosol] + 6 H+ [cytosol] + 0.5 O2 [cytosol] → 2 Ferricytochrome c C42H50FeN8O6S2 [cytosol] + H2O [cytosol] + 4 H+ [extracellular space]
   Genes: ctaC and ctaD and ctaE and ctaF

3. NADH dehydrogenase  Menaquinone 7  no proton
   H+ + Menaquinone 7 + NADH → Menaquinol 7 + NAD+  (cytosol)
   Genes: yutJ or ndh or yumB

Genes: qcrA, qcrB, qcrC, ctaC, ctaD, ctaE, ctaF, yutJ, ndh, yumB

Subsystem: Membrane bioenergetics